Valine, leucine and isoleucine degradation in Clostridium sp. CAG:964
Subsystem of 1262848.0 (lanl/friendlyNets), a genome-scale metabolic model of Clostridium sp. CAG:964. It holds 4 reactions and 2 genes.
The model file names no subsystems; reactions are grouped by the subsystem or pathway that their identifiers have in BiGG, VMH, KEGG or MetaCyc, so a group may be only a fragment of its pathway.

reaction | equation | compartment | EC | gene rule | PMID
rxn01355_c0: Propanoyl-CoA:carbon-dioxide ligase (ADP-forming) | Propionyl-CoA + ATP + H2CO3 => D-methylmalonyl-CoA + ADP + Phosphate + H+ | cytosol | 6.4.1.3 | CDC82899.1 | -
rxn01575_c0: L-Isoleucine:2-oxoglutarate aminotransferase | L-Isoleucine + 2-Oxoglutarate <=> 3MOP + L-Glutamate | cytosol | 2.6.1.42 | CDC77786.1 | -
rxn00903_c0: L-Valine:2-oxoglutarate aminotransferase | L-Valine + 2-Oxoglutarate <=> L-Glutamate + 3-Methyl-2-oxobutanoate | cytosol | 2.6.1.42, 2.6.1.6 | CDC77786.1 | -
rxn00806_c0: L-Leucine:2-oxoglutarate aminotransferase | 2-Oxoglutarate + L-Leucine <=> 4MOP + L-Glutamate | cytosol | 2.6.1.42, 2.6.1.6, 2.6.1.67 | CDC77786.1 | -